4_gapfilling_aucome (AuReMe/MeneVal): factor 430 biosynthesis
Organism: an organism or community that the file does not name
3 reactions and 4 genes.

1. Siroheme synthase
   S-adenosyl-L-methionine + uroporphyrinogen-III -> H+ + S-adenosyl-L-homocysteine + precorrin-1  (cytosol)
   Genes: (c2197) or (c4722) or (c4144) or (c4263)

2. Putative uroporphyrin-III C-methyltransferase
   S-adenosyl-L-methionine + precorrin-1 -> S-adenosyl-L-homocysteine + precorrin-2  (cytosol)
   Genes: (c4722) or (c4144) or (c2197) or (c4263)

3. Siroheme synthase
   NAD+ + precorrin-2 -> 2 H+ + sirohydrochlorin + NADH  (cytosol)
   Genes: c4144

Genes: c4144, c4722, c2197, c4263